UDP-N-acetylmuramoyl-pentapeptide biosynthesis III (meso-diaminopimelate containing) in an organism or community that the file does not name
Subsystem of output_orthofinder_from_UTI89 (PaulineGHG/aucomana), a genome-scale metabolic model of an organism or community that the file does not name. It holds 6 reactions and 7 genes.

reaction | equation | compartment | EC | gene rule | PMID
DALADALALIG-RXN: D-alanine--D-alanine ligase B | 2 D-alanine + ATP => H+ + D-alanyl-D-alanine + phosphate + ADP | cytosol | - | (ECIAI1_0091) or (ECIAI1_0377) | -
UDP-NACMURALGLDAPAALIG-RXN: UDP-N-acetylmuramoyl-L-alanyl-D-glutamyl-meso-2,6-diaminopimelate ligase | UDP-N-acetyl-α-D-muramoyl-L-alanyl-γ-D-glutamyl-meso-2,6-diaminopimelate + ATP + D-alanyl-D-alanine => H+ + UDP-N-acetyl-α-D-muramoyl-L-alanyl-γ-D-glutamyl-meso-2,6-diaminopimeloyl-D-alanyl-D-alanine + phosphate + ADP | cytosol | - | ECIAI1_0085 | -
UDP-NACMURALGLDAPLIG-RXN: UDP-N-acetylmuramoylalanyl-D-glutamate--2, 6-diaminopimelate ligase | UDP-N-acetyl-α-D-muramoyl-L-alanyl-D-glutamate + ATP + meso-diaminopimelate => UDP-N-acetyl-α-D-muramoyl-L-alanyl-γ-D-glutamyl-meso-2,6-diaminopimelate + phosphate + ADP + H+ | cytosol | - | ECIAI1_0084 | -
UDPNACETYLGLUCOSAMENOLPYRTRANS-RXN: UDP-N-glucosamine 1-carboxyvinyltransferase | UDP-N-acetyl-α-D-glucosamine + phosphoenolpyruvate => UDP-N-acetyl-α-D-glucosamine-enolpyruvate + phosphate | cytosol | - | ECIAI1_3337 | -
UDPNACETYLMURAMATEDEHYDROG-RXN: UDP-N-acetylenolpyruvoylglucosamine reductase | H+ + NADPH + UDP-N-acetyl-α-D-glucosamine-enolpyruvate => NADP+ + UDP-N-acetyl-α-D-muramate | cytosol | - | ECIAI1_4189 | -
UDP-NACMUR-ALA-LIG-RXN: UDP-N-acetylmuramate-L-alanine ligase | L-alanine + ATP + UDP-N-acetyl-α-D-muramate => H+ + UDP-N-acetyl-α-D-muramoyl-L-alanine + phosphate + ADP | cytosol | - | ECIAI1_0090 | -

Genes: ECIAI1_0091, ECIAI1_0377, ECIAI1_0090, ECIAI1_0085, ECIAI1_0084, ECIAI1_3337, ECIAI1_4189